Glycerophospholipid metabolism in Helicobacter pylori Hp A 4 (part 1 of 2)
Subsystem of AGORA2 Helicobacter pylori Hp A 4, a genome-scale metabolic model of Helicobacter pylori Hp A 4, version 2.01. It holds 148 reactions and 35 genes.
Reactions are grouped by the subsystem they have in other AGORA2 strains.

1. S-adenosylhomocysteine nucleosidase (AHCYSNS), EC 3.2.2.9
   S-Adenosyl-L-homocysteine + Water -> Adenine + S-Ribosyl-L-homocysteine  (cytoplasm)

2. 14-methyl-hexa-decanoyl-ACP[acyl-carrier-protein] transferase (AIHPDCOATA), EC 2.3.1.180
   14-methyl-hexa-decanoyl-ACP + Coenzyme A <-> acyl carrier protein + fa12coa,Anteiso-C17:0 CoA Anteisoheptadecanoyl-CoA  (cytoplasm)
   Genes: DV56_RS03400 or WP_001199022.1

3. 2-methylbutanoyl-CoA[acyl-carrier-protein] transferase (2MBCOATA), EC 2.3.1.180
   2-methylbutanoyl-CoA(4-) + acyl carrier protein <-> 2-methylbutanoyl-ACP,2-methylbutyryl-ACP + Coenzyme A  (cytoplasm)
   Genes: DV56_RS03400 or WP_001199022.1

4. 12-methyl-tetra-decanoyl-ACP[acyl-carrier-protein] transferase (AIPDCOATA), EC 2.3.1.180
   12-methyl-tetra-decanoyl-ACP + Coenzyme A <-> acyl carrier protein + fa4coa,Anteiso-C15:0 CoA Anteisopentadecanoyl-CoA  (cytoplasm)
   Genes: WP_001199022.1 or DV56_RS03400

5. 2-methylpropionyl-CoA[acyl-carrier-protein] transferase (IBCOATA), EC 2.3.1.180
   acyl carrier protein + isobutyryl-CoA(4-) <-> 2-methylpropionyl-ACP,isobutyryl-ACP + Coenzyme A  (cytoplasm)
   Genes: WP_001199022.1 or DV56_RS03400

6. 14-methyl-pentadecanoyl-ACP[acyl-carrier-protein] transferase (IHDCOATA), EC 2.3.1.180
   14-methyl-pentadecanoyl-ACP + Coenzyme A <-> acyl carrier protein + fa6coa,Iso-C16:0 CoA Isohexadecanoyl-CoA  (cytoplasm)
   Genes: WP_001199022.1 or DV56_RS03400

7. 15-methyl-hexa-decanoyl-ACP[acyl-carrier-protein] transferase (IHPDCOATA), EC 2.3.1.180
   15-methyl-hexa-decanoyl-ACP + Coenzyme A <-> acyl carrier protein + fa11coa, Iso-C17:0 CoA Isoheptadecanoyl-CoA  (cytoplasm)
   Genes: WP_001199022.1 or DV56_RS03400

8. 13-methyl-tetra-decanoyl-ACP[acyl-carrier-protein] transferase (IPDCOATA), EC 2.3.1.180
   13-methyl-tetra-decanoyl-ACP + Coenzyme A <-> acyl carrier protein + fa3coa,Iso-C15:0 CoA Isopentadecanoyl-CoA  (cytoplasm)
   Genes: WP_001199022.1 or DV56_RS03400

9. 12-methyl-tridecanoyl-ACP[acyl-carrier-protein] transferase (ITDCOATA), EC 2.3.1.180
   12-methyl-tridecanoyl-ACP + Coenzyme A <-> acyl carrier protein + fa1coa,Iso-C14:0 CoA Isotetradecanoyl-CoA  (cytoplasm)
   Genes: WP_001199022.1 or DV56_RS03400

10. 3-methylbutanoyl-CoA[acyl-carrier-protein] transferase (IVCOATA), EC 2.3.1.180
   acyl carrier protein + Isovaleryl-CoA <-> 3-methylbutanoyl-ACP,isovaleryl-ACP + Coenzyme A  (cytoplasm)
   Genes: DV56_RS03400 or WP_001199022.1

11. Malonyl CoAacyl carrier protein S malonyltransferase (MACPMT)
   acyl carrier protein + Malonyl-CoA -> Coenzyme A + Malonyl-[acyl-carrier protein]  (cytoplasm)
   Genes: DV56_RS03400 or WP_001199022.1

12. hexadecanoyl-ACP[acyl-carrier-protein] transferase (PMTCOATA), EC 2.3.1.180
   Coenzyme A + Palmitoyl-ACP (n-C16:0ACP) <-> acyl carrier protein + Palmitoyl-CoA (n-C16:0CoA)  (cytoplasm)
   Genes: DV56_RS03400 or WP_001199022.1

13. stearyl-ACP[acyl-carrier-protein] transferase (STCOATA), EC 2.3.1.180
   Coenzyme A + Octadecanoyl-ACP (n-C18:0ACP) <-> acyl carrier protein + Stearoyl-CoA (n-C18:0CoA)  (cytoplasm)
   Genes: WP_001199022.1 or DV56_RS03400

14. tetradecanoyl-ACP[acyl-carrier-protein] transferase (TDCOATA), EC 2.3.1.180
   Coenzyme A + Myristoyl-ACP (n-C14:0ACP) <-> acyl carrier protein + Tetradecanoyl-CoA (n-C14:0CoA)  (cytoplasm)
   Genes: DV56_RS03400 or WP_001199022.1

15. myristoyl-1-acylglycerol-3-phosphate O-acyltransferase (ACOAAGPAT140), EC 2.3.1.51
   1-tetradecanoyl-sn-glycerol 3-phosphate + Tetradecanoyl-CoA (n-C14:0CoA) -> Coenzyme A + 1,2-ditetradecanoyl-sn-glycerol 3-phosphate  (cytoplasm)
   Genes: DV56_RS09405 or WP_000841251.1

16. CDP-diacylglycerol synthetase (n-C14:0) (DASYN140), EC 2.7.7.41
   CTP + proton + 1,2-ditetradecanoyl-sn-glycerol 3-phosphate -> CDP-1,2-ditetradecanoylglycerol + Diphosphate  (cytoplasm)
   Genes: DV56_RS10500 or WP_000656951.1 or DV56_RS04015

17. CDP-Diacylglycerol pyrophostatase (n-C14:0) (CDAPPA140), EC 3.6.1.26
   CDP-1,2-ditetradecanoylglycerol + Water -> CMP + 2 proton + 1,2-ditetradecanoyl-sn-glycerol 3-phosphate  (cytoplasm)
   Genes: DV56_RS07580 or DV56_RS0102185

18. Phosphatidylglycerol synthase (n-C14:0) (PGSA140), EC 2.7.8.5
   CDP-1,2-ditetradecanoylglycerol + Glycerol 3-phosphate -> CMP + proton + Phosphatidylglycerophosphate (ditetradecanoyl, n-C14:0)  (cytoplasm)
   Genes: WP_000866199.1 or DV56_RS05040

19. phosphatidylglycerol phosphate phosphatase (n-C14:0) (PGPP140), EC 3.1.3.27
   Water + Phosphatidylglycerophosphate (ditetradecanoyl, n-C14:0) -> Phosphatidylglycerol (ditetradecanoyl, n-C14:0) + hydrogenphosphate  (cytoplasm)
   Genes: DV56_RS06925 or WP_000357113.1

20. myristoyl-cardiolipin synthase (CLPNS140), EC 2.7.8.-
   2 Phosphatidylglycerol (ditetradecanoyl, n-C14:0) <-> cardiolipin (tetratetradecanoyl, n-C14:0) + Glycerol  (cytoplasm)
   Genes: DV56_RS03885

21. palmitoyl-cardiolipin synthase (CLPNS160), EC 2.7.8.-
   2 Phosphatidylglycerol (dihexadecanoyl, n-C16:0) <-> cardiolipin (tetrahexadecanoyl, n-C16:0) + Glycerol  (cytoplasm)
   Genes: DV56_RS03885

22. stearoyl-cardiolipin synthase (CLPNS180), EC 2.7.8.-
   2 Phosphatidylglycerol (dioctadecanoyl, n-C18:0) <-> cardiolipin (tetraoctadecanoyl, n-C18:0) + Glycerol  (cytoplasm)
   Genes: DV56_RS03885

23. anteisopentadecanoyl-cardiolipin synthase (CLPNSAI15), EC 2.7.8.-
   2 Phosphatidylglycerol (12-methyl-tetradecanoyl, anteiso-C15) <-> cardiolipin (12-methyl-tetradecanoyl, anteiso-C15) + Glycerol  (cytoplasm)
   Genes: DV56_RS03885

24. anteisoheptadecanoyl-cardiolipin synthase (CLPNSAI17), EC 2.7.8.-
   2 Phosphatidylglycerol (14-methyl-hexadecanoyl, anteiso-C17) <-> cardiolipin (14-methyl-hexadecanoyl, anteiso-C17) + Glycerol  (cytoplasm)
   Genes: DV56_RS03885

25. isotetradecanoyl-cardiolipin synthase (CLPNSI14), EC 2.7.8.-
   2 Phosphatidylglycerol (12-methyltridecanoyl, iso-C14) <-> cardiolipin (12-methyl-tridecanoyl, iso-C14) + Glycerol  (cytoplasm)
   Genes: DV56_RS03885

26. isopentadecanoyl-cardiolipin synthase (CLPNSI15), EC 2.7.8.-
   2 Phosphatidylglycerol (13-methyltetradecanoyl, iso-C15) <-> cardiolipin (13-methyl-tetradecanoyl, iso-C15) + Glycerol  (cytoplasm)
   Genes: DV56_RS03885

27. isohexadecanoyl-cardiolipin synthase (CLPNSI16), EC 2.7.8.-
   2 Phosphatidylglycerol (14-methylpentadecanoyl, iso-C16) <-> cardiolipin (14-methyl-pentadecanoyl, iso-C16) + Glycerol  (cytoplasm)
   Genes: DV56_RS03885

28. isoheptadecanoyl-cardiolipin synthase (CLPNSI17), EC 2.7.8.-
   2 Phosphatidylglycerol (15-methyl-hexadecanoyl, iso-C17) <-> cardiolipin (15-methyl-hexadecanoyl, iso-C17) + Glycerol  (cytoplasm)
   Genes: DV56_RS03885

29. Phosphatidylserine syntase (n-C14:0) (PSSA140), EC 2.7.8.8
   CDP-1,2-ditetradecanoylglycerol + L-serine -> CMP + proton + phosphatidylserine (ditetradecanoyl, n-C14:0)  (cytoplasm)
   Genes: WP_001122213.1 or DV56_RS04770

30. Phosphatidylserine decarboxylase (n-C14:0) (PSD140), EC 4.1.1.65
   proton + phosphatidylserine (ditetradecanoyl, n-C14:0) -> Carbon dioxide + phosphatidylethanolamine (ditetradecanoyl, n-C14:0)  (cytoplasm)
   Genes: WP_000226172.1

31. stearoyl-1-acylglycerol-3-phosphate O-acyltransferase (ACOAAGPAT180), EC 2.3.1.51
   1-octadecanoyl-sn-glycerol 3-phosphate + Stearoyl-CoA (n-C18:0CoA) -> Coenzyme A + 1,2-dioctadecanoyl-sn-glycerol 3-phosphate  (cytoplasm)
   Genes: DV56_RS09405 or WP_000841251.1

32. CDP-diacylglycerol synthetase (n-C18:0) (DASYN180), EC 2.7.7.41
   CTP + proton + 1,2-dioctadecanoyl-sn-glycerol 3-phosphate -> CDP-1,2-dioctadecanoylglycerol + Diphosphate  (cytoplasm)
   Genes: DV56_RS10500 or DV56_RS04015 or WP_000656951.1

33. CDP-Diacylglycerol pyrophostatase (n-C18:0) (CDAPPA180), EC 3.6.1.26
   CDP-1,2-dioctadecanoylglycerol + Water -> CMP + 2 proton + 1,2-dioctadecanoyl-sn-glycerol 3-phosphate  (cytoplasm)
   Genes: DV56_RS0102185 or DV56_RS07580

34. Phosphatidylglycerol synthase (n-C18:0) (PGSA180), EC 2.7.8.5
   CDP-1,2-dioctadecanoylglycerol + Glycerol 3-phosphate -> CMP + proton + Phosphatidylglycerophosphate (dioctadecanoyl, n-C18:0)  (cytoplasm)
   Genes: DV56_RS05040 or WP_000866199.1

35. phosphatidylglycerol phosphate phosphatase (n-C18:0) (PGPP180), EC 3.1.3.27
   Water + Phosphatidylglycerophosphate (dioctadecanoyl, n-C18:0) -> Phosphatidylglycerol (dioctadecanoyl, n-C18:0) + hydrogenphosphate  (cytoplasm)
   Genes: DV56_RS06925 or WP_000357113.1

36. Phosphatidylserine syntase (n-C18:0) (PSSA180), EC 2.7.8.8
   CDP-1,2-dioctadecanoylglycerol + L-serine -> CMP + proton + phosphatidylserine (dioctadecanoyl, n-C18:0)  (cytoplasm)
   Genes: WP_001122213.1 or DV56_RS04770

37. Phosphatidylserine decarboxylase (n-C18:0) (PSD180), EC 4.1.1.65
   proton + phosphatidylserine (dioctadecanoyl, n-C18:0) -> Carbon dioxide + phosphatidylethanolamine (dioctadecanoyl, n-C18:0)  (cytoplasm)
   Genes: WP_000226172.1

38. palmitoyl-1-acylglycerol-3-phosphate O-acyltransferase (ACOAAGPAT160), EC 2.3.1.51
   1-hexadecanoyl-sn-glycerol 3-phosphate + Palmitoyl-CoA (n-C16:0CoA) -> Coenzyme A + 1,2-dihexadecanoyl-sn-glycerol 3-phosphate  (cytoplasm)
   Genes: DV56_RS09405 or WP_000841251.1

39. CDP-diacylglycerol synthetase (n-C16:0) (DASYN160), EC 2.7.7.41
   CTP + proton + 1,2-dihexadecanoyl-sn-glycerol 3-phosphate -> CDP-1,2-dihexadecanoylglycerol + Diphosphate  (cytoplasm)
   Genes: DV56_RS10500 or DV56_RS04015 or WP_000656951.1

40. CDP-Diacylglycerol pyrophostatase (n-C16:0) (CDAPPA160), EC 3.6.1.26
   CDP-1,2-dihexadecanoylglycerol + Water -> CMP + 2 proton + 1,2-dihexadecanoyl-sn-glycerol 3-phosphate  (cytoplasm)
   Genes: DV56_RS0102185 or DV56_RS07580

41. Phosphatidylglycerol synthase (n-C16:0) (PGSA160), EC 2.7.8.5
   CDP-1,2-dihexadecanoylglycerol + Glycerol 3-phosphate -> CMP + proton + Phosphatidylglycerophosphate (dihexadecanoyl, n-C16:0)  (cytoplasm)
   Genes: DV56_RS05040 or WP_000866199.1

42. phosphatidylglycerol phosphate phosphatase (n-C16:0) (PGPP160), EC 3.1.3.27
   Water + Phosphatidylglycerophosphate (dihexadecanoyl, n-C16:0) -> Phosphatidylglycerol (dihexadecanoyl, n-C16:0) + hydrogenphosphate  (cytoplasm)
   Genes: WP_000357113.1 or DV56_RS06925

43. Phosphatidylserine syntase (n-C16:0) (PSSA160), EC 2.7.8.8
   CDP-1,2-dihexadecanoylglycerol + L-serine -> CMP + proton + phosphatidylserine (dihexadecanoyl, n-C16:0)  (cytoplasm)
   Genes: DV56_RS04770 or WP_001122213.1

44. Phosphatidylserine decarboxylase (n-C16:0) (PSD160), EC 4.1.1.65
   proton + phosphatidylserine (dihexadecanoyl, n-C16:0) -> Carbon dioxide + phosphatidylethanolamine (dihexadecanoyl, n-C16:0)  (cytoplasm)
   Genes: WP_000226172.1

45. isotetradecanoyl-1-acylglycerol-3-phosphate O-acyltransferase (ACOAAGPATI14), EC 2.3.1.51
   1-isotetradecanoyl-sn-glycerol 3-phosphate (12-methyl-tridecanoyl, iso-C14) + fa1coa,Iso-C14:0 CoA Isotetradecanoyl-CoA -> Coenzyme A + proton + 1,2-diisotetradecanoyl-sn-glycerol 3-phosphate (12-methyl-tridecanoyl, iso-C14)  (cytoplasm)
   Genes: DV56_RS09405 or WP_000841251.1

46. isotetradecanoyl-phosphatidate cytidylyltransferase (DASYNI14), EC 2.7.7.41
   CTP + proton + 1,2-diisotetradecanoyl-sn-glycerol 3-phosphate (12-methyl-tridecanoyl, iso-C14) -> CDP-1,2-diisotetradecanoylglycerol (12-methyl-tridecanoyl, iso-C14) + Diphosphate  (cytoplasm)
   Genes: DV56_RS10500 or DV56_RS04015 or WP_000656951.1

47. isotetradecanoyl-CDPdiacylglycerolsn-glycerol-3-phosphate 3-phosphatidyltransferase (PGSAI14), EC 2.7.8.5
   CDP-1,2-diisotetradecanoylglycerol (12-methyl-tridecanoyl, iso-C14) + Glycerol 3-phosphate -> CMP + proton + Phosphatidylglycerophosphate (12-methyltridecanoyl, iso-C14)  (cytoplasm)
   Genes: WP_000866199.1 or DV56_RS05040

48. isotetradecanoyl-Phosphatidylglycerophosphate phosphohydrolase (PGPPI14), EC 3.1.3.27
   Water + Phosphatidylglycerophosphate (12-methyltridecanoyl, iso-C14) -> Phosphatidylglycerol (12-methyltridecanoyl, iso-C14) + hydrogenphosphate  (cytoplasm)
   Genes: WP_000357113.1 or DV56_RS06925

49. isotetradecanoyl-CDPdiacylglycerol-serine O-phosphatidyltransferase (PSSAI14), EC 2.7.8.8
   CDP-1,2-diisotetradecanoylglycerol (12-methyl-tridecanoyl, iso-C14) + L-serine -> CMP + proton + Phosphatidylserine (12-methyl-tridecanoyl, iso-C14)  (cytoplasm)
   Genes: DV56_RS04770 or WP_001122213.1

50. isotetradecanoyl-phosphatidylserine decarboxylase (PSDI14), EC 4.1.1.65
   proton + Phosphatidylserine (12-methyl-tridecanoyl, iso-C14) -> Carbon dioxide + Phosphatidylethanolamine (12-methyl-tridecanoyl, iso-C14)  (cytoplasm)
   Genes: WP_000226172.1

51. isotetradecanoyl-glycerol-3-phosphate O-acyltransferase (G3PATI14), EC 2.3.1.15
   Glycerol 3-phosphate + proton + fa1coa,Iso-C14:0 CoA Isotetradecanoyl-CoA -> 1-isotetradecanoyl-sn-glycerol 3-phosphate (12-methyl-tridecanoyl, iso-C14) + Coenzyme A  (cytoplasm)
   Genes: WP_001874782.1 or (DV56_RS03940 and DV56_RS09930)

52. isopentadecanoyl-1-acylglycerol-3-phosphate O-acyltransferase (ACOAAGPATI15), EC 2.3.1.51
   1-isopentadecanoyl-sn-glycerol 3-phosphate (13-methyl-tetradecanoyl, iso-C15) + fa3coa,Iso-C15:0 CoA Isopentadecanoyl-CoA -> Coenzyme A + proton + 1,2-diisopentadecanoyl-sn-glycerol 3-phosphate (13-methyl-tetradecanoyl, iso-C15)  (cytoplasm)
   Genes: DV56_RS09405 or WP_000841251.1

53. isopentadecanoyl-phosphatidate cytidylyltransferase (DASYNI15), EC 2.7.7.41
   CTP + proton + 1,2-diisopentadecanoyl-sn-glycerol 3-phosphate (13-methyl-tetradecanoyl, iso-C15) -> CDP-1,2-diisopentadecanoylglycerol (13-methyl-tetradecanoyl, iso-C15) + Diphosphate  (cytoplasm)
   Genes: DV56_RS04015 or WP_000656951.1 or DV56_RS10500

54. isopentadecanoyl-CDPdiacylglycerolsn-glycerol-3-phosphate 3-phosphatidyltransferase (PGSAI15), EC 2.7.8.5
   CDP-1,2-diisopentadecanoylglycerol (13-methyl-tetradecanoyl, iso-C15) + Glycerol 3-phosphate -> CMP + proton + Phosphatidylglycerophosphate (13-methyltetradecanoyl, iso-C15)  (cytoplasm)
   Genes: WP_000866199.1 or DV56_RS05040

55. isopentadecanoyl-Phosphatidylglycerophosphate phosphohydrolase (PGPPI15), EC 3.1.3.27
   Water + Phosphatidylglycerophosphate (13-methyltetradecanoyl, iso-C15) -> Phosphatidylglycerol (13-methyltetradecanoyl, iso-C15) + hydrogenphosphate  (cytoplasm)
   Genes: DV56_RS06925 or WP_000357113.1

56. isopentadecanoyl-CDPdiacylglycerol-serine O-phosphatidyltransferase (PSSAI15), EC 2.7.8.8
   CDP-1,2-diisopentadecanoylglycerol (13-methyl-tetradecanoyl, iso-C15) + L-serine -> CMP + proton + Phosphatidylserine (13-methyl-tetradecanoyl, iso-C15)  (cytoplasm)
   Genes: DV56_RS04770 or WP_001122213.1

57. isopentadecanoyl-phosphatidylserine decarboxylase (PSDI15), EC 4.1.1.65
   proton + Phosphatidylserine (13-methyl-tetradecanoyl, iso-C15) -> Carbon dioxide + Phosphatidylethanolamine (13-methyl-tetradecanoyl, iso-C15)  (cytoplasm)
   Genes: WP_000226172.1

58. isopentadecanoyl-glycerol-3-phosphate O-acyltransferase (G3PATI15), EC 2.3.1.15
   Glycerol 3-phosphate + proton + fa3coa,Iso-C15:0 CoA Isopentadecanoyl-CoA -> 1-isopentadecanoyl-sn-glycerol 3-phosphate (13-methyl-tetradecanoyl, iso-C15) + Coenzyme A  (cytoplasm)
   Genes: WP_001874782.1 or (DV56_RS09930 and DV56_RS03940)

59. isoheptadecanoyl-1-acylglycerol-3-phosphate O-acyltransferase (ACOAAGPATI17), EC 2.3.1.51
   1-isoheptadecanoyl-sn-glycerol 3-phosphate (15-methyl-hexadecanoyl, iso-C17) + fa11coa, Iso-C17:0 CoA Isoheptadecanoyl-CoA -> Coenzyme A + 1,2-diisoheptadecanoyl-sn-glycerol 3-phosphate (15-methyl-hexadecanoyl, iso-C17)  (cytoplasm)
   Genes: DV56_RS09405 or WP_000841251.1

60. isoheptadecanoyl-phosphatidate cytidylyltransferase (DASYNI17), EC 2.7.7.41
   CTP + proton + 1,2-diisoheptadecanoyl-sn-glycerol 3-phosphate (15-methyl-hexadecanoyl, iso-C17) -> CDP-1,2-diisoheptadecanoylglycerol (15-methyl-hexadecanoyl, iso-C17) + Diphosphate  (cytoplasm)
   Genes: DV56_RS04015 or WP_000656951.1 or DV56_RS10500

61. isoheptadecanoyl-CDPdiacylglycerolsn-glycerol-3-phosphate 3-phosphatidyltransferase (PGSAI17), EC 2.7.8.5
   CDP-1,2-diisoheptadecanoylglycerol (15-methyl-hexadecanoyl, iso-C17) + Glycerol 3-phosphate -> CMP + proton + Phosphatidylglycerophosphate (15-methyl-hexadecanoyl, iso-C17)  (cytoplasm)
   Genes: WP_000866199.1 or DV56_RS05040

62. isoheptadecanoyl-Phosphatidylglycerophosphate phosphohydrolase (PGPPI17), EC 3.1.3.27
   Water + Phosphatidylglycerophosphate (15-methyl-hexadecanoyl, iso-C17) -> Phosphatidylglycerol (15-methyl-hexadecanoyl, iso-C17) + hydrogenphosphate  (cytoplasm)
   Genes: DV56_RS06925 or WP_000357113.1

63. isoheptadecanoyl-CDPdiacylglycerol-serine O-phosphatidyltransferase (PSSAI17), EC 2.7.8.8
   CDP-1,2-diisoheptadecanoylglycerol (15-methyl-hexadecanoyl, iso-C17) + L-serine -> CMP + proton + Phosphatidylserine (15-methyl-hexadecanoyl, iso-C17)  (cytoplasm)
   Genes: DV56_RS04770 or WP_001122213.1

64. isoheptadecanoyl-phosphatidylserine decarboxylase (PSDI17), EC 4.1.1.65
   proton + Phosphatidylserine (15-methyl-hexadecanoyl, iso-C17) -> Carbon dioxide + Phosphatidylethanolamine (15-methyl-hexadecanoyl, iso-C17)  (cytoplasm)
   Genes: WP_000226172.1

65. isoheptadecanoyl-glycerol-3-phosphate O-acyltransferase (G3PATI17), EC 2.3.1.15
   Glycerol 3-phosphate + fa11coa, Iso-C17:0 CoA Isoheptadecanoyl-CoA -> 1-isoheptadecanoyl-sn-glycerol 3-phosphate (15-methyl-hexadecanoyl, iso-C17) + Coenzyme A  (cytoplasm)
   Genes: WP_001874782.1 or (DV56_RS09930 and DV56_RS03940)

66. isohexadecanoyl-1-acylglycerol-3-phosphate O-acyltransferase (ACOAAGPATI16), EC 2.3.1.51
   1-isohexadecanoyl-sn-glycerol 3-phosphate (14-methyl-pentadecanoyl, iso-C16) + fa6coa,Iso-C16:0 CoA Isohexadecanoyl-CoA -> Coenzyme A + proton + 1,2-diisohexadecanoyl-sn-glycerol 3-phosphate (14-methyl-pentadecanoyl, iso-C16)  (cytoplasm)
   Genes: DV56_RS09405 or WP_000841251.1

67. isohexadecanoyl-phosphatidate cytidylyltransferase (DASYNI16), EC 2.7.7.41
   CTP + proton + 1,2-diisohexadecanoyl-sn-glycerol 3-phosphate (14-methyl-pentadecanoyl, iso-C16) -> CDP-1,2-diisohexadecanoylglycerol (14-methyl-pentadecanoyl, iso-C16) + Diphosphate  (cytoplasm)
   Genes: DV56_RS10500 or DV56_RS04015 or WP_000656951.1

68. isohexadecanoyl-CDPdiacylglycerolsn-glycerol-3-phosphate 3-phosphatidyltransferase (PGSAI16), EC 2.7.8.5
   CDP-1,2-diisohexadecanoylglycerol (14-methyl-pentadecanoyl, iso-C16) + Glycerol 3-phosphate -> CMP + proton + Phosphatidylglycerophosphate (14-methylpentadecanoyl, iso-C16)  (cytoplasm)
   Genes: WP_000866199.1 or DV56_RS05040

69. isohexadecanoyl-Phosphatidylglycerophosphate phosphohydrolase (PGPPI16), EC 3.1.3.27
   Water + Phosphatidylglycerophosphate (14-methylpentadecanoyl, iso-C16) -> Phosphatidylglycerol (14-methylpentadecanoyl, iso-C16) + hydrogenphosphate  (cytoplasm)
   Genes: WP_000357113.1 or DV56_RS06925

70. isohexadecanoyl-CDPdiacylglycerol-serine O-phosphatidyltransferase (PSSAI16), EC 2.7.8.8
   CDP-1,2-diisohexadecanoylglycerol (14-methyl-pentadecanoyl, iso-C16) + L-serine -> CMP + proton + Phosphatidylserine (14-methyl-pentadecanoyl, iso-C16)  (cytoplasm)
   Genes: DV56_RS04770 or WP_001122213.1

71. isohexadecanoyl-phosphatidylserine decarboxylase (PSDI16), EC 4.1.1.65
   proton + Phosphatidylserine (14-methyl-pentadecanoyl, iso-C16) -> Carbon dioxide + Phosphatidylethanolamine (14-methyl-pentadecanoyl, iso-C16)  (cytoplasm)
   Genes: WP_000226172.1

72. isohexadecanoyl-glycerol-3-phosphate O-acyltransferase (G3PATI16), EC 2.3.1.15
   Glycerol 3-phosphate + proton + fa6coa,Iso-C16:0 CoA Isohexadecanoyl-CoA -> 1-isohexadecanoyl-sn-glycerol 3-phosphate (14-methyl-pentadecanoyl, iso-C16) + Coenzyme A  (cytoplasm)
   Genes: WP_001874782.1 or (DV56_RS09930 and DV56_RS03940)

73. anteisopentadecanoyl-1-acylglycerol-3-phosphate O-acyltransferase (ACOAAGPATAI15), EC 2.3.1.51
   1-anteisopentadecanoyl-sn-glycerol 3-phosphate (12-methyl-tetradecanoyl, anteiso-C15) + fa4coa,Anteiso-C15:0 CoA Anteisopentadecanoyl-CoA -> Coenzyme A + proton + 1,2-dianteisopentadecanoyl-sn-glycerol 3-phosphate (12-methyl-tetradecanoyl, anteiso-C15)  (cytoplasm)
   Genes: WP_000841251.1 or DV56_RS09405

74. anteisopentadecanoyl-phosphatidate cytidylyltransferase (DASYNAI15), EC 2.7.7.41
   CTP + proton + 1,2-dianteisopentadecanoyl-sn-glycerol 3-phosphate (12-methyl-tetradecanoyl, anteiso-C15) -> CDP-1,2-dianteisopentadecanoylglycerol (12-methyl-tetradecanoyl, anteiso-C15) + Diphosphate  (cytoplasm)
   Genes: DV56_RS10500 or WP_000656951.1 or DV56_RS04015